KBase model GCF_000484535.1: Reactions with no subsystem (part 2 of 2)
Organism: Gloeobacter kilaueensis JS1
212 reactions and 194 genes.

101. 8-methyl-3-oxo-decanoyl-ACP:NADP+ oxidoreductase (rxn05368_c0), EC 1.1.1.0
   NADPH + H+ + 8-methyl-3-oxo-decanoyl-ACP <-> NADP + 8-methyl-3-hydroxy-decanoyl-ACP  (cytosol)
   Genes: GKIL_RS15455 and GKIL_RS07835 and GKIL_RS05505 and GKIL_RS12245 and GKIL_RS19995 and GKIL_RS20690

102. 8-methyl-3-hydroxy-decanoyl-ACP hydro-lyase (rxn05369_c0), EC 4.2.1.0
   8-methyl-3-hydroxy-decanoyl-ACP -> H2O + 8-methyl-trans-dec-2-enoyl-ACP  (cytosol)

103. 8-methyl-trans-dec-2-enoyl-ACP:NAD+ oxidoreductase (A-specific) (rxn05435_c0), EC 1.3.1.0
   NADH + H+ + 8-methyl-trans-dec-2-enoyl-ACP -> NAD + 8-methyl-decanoyl-ACP  (cytosol)
   Genes: GKIL_RS00530

104. 8-methyl-decanoyl-ACP:malonyl-[acyl-carrier-protein] C-acyltransferase (decarboxylating) (rxn05371_c0), EC 2.3.1.0
   Malonyl-acyl-carrierprotein- + 8-methyl-decanoyl-ACP -> CO2 + ACP + 10-methyl-3-oxo-dodecanoyl-ACP  (cytosol)
   Genes: GKIL_RS03095 and GKIL_RS00970 and GKIL_RS19455

105. 10-methyl-3-oxo-dodecanoyl-ACP:NADP+ oxidoreductase (rxn05372_c0), EC 1.1.1.0
   NADPH + H+ + 10-methyl-3-oxo-dodecanoyl-ACP <-> NADP + 10-methyl-3-hydroxy-dodecanoyl-ACP  (cytosol)
   Genes: GKIL_RS15455 and GKIL_RS07835 and GKIL_RS05505 and GKIL_RS12245 and GKIL_RS19995 and GKIL_RS20690

106. 10-methyl-3-hydroxy-dodecanoyl-ACP hydro-lyase (rxn05373_c0), EC 4.2.1.0
   10-methyl-3-hydroxy-dodecanoyl-ACP -> H2O + 10-methyl-trans-dodec-2-enoyl-ACP  (cytosol)

107. 10-methyl-trans-dodec-2-enoyl-ACP:NAD+ oxidoreductase (A-specific) (rxn05436_c0), EC 1.3.1.0
   NADH + H+ + 10-methyl-trans-dodec-2-enoyl-ACP -> NAD + 10-methyl-dodecanoyl-ACP  (cytosol)
   Genes: GKIL_RS00530

108. 10-methyl-dodecanoyl-ACP:malonyl-[acyl-carrier-protein] C-acyltransferase (decarboxylating) (rxn05375_c0), EC 2.3.1.0
   Malonyl-acyl-carrierprotein- + 10-methyl-dodecanoyl-ACP -> CO2 + ACP + 12-methyl-3-oxo-tetra-decanoyl-ACP  (cytosol)
   Genes: GKIL_RS03095 and GKIL_RS00970 and GKIL_RS19455

109. 12-methyl-3-oxo-tetra-decanoyl-ACP:NADP+ oxidoreductase (rxn05376_c0), EC 1.1.1.0
   NADPH + H+ + 12-methyl-3-oxo-tetra-decanoyl-ACP <-> NADP + 12-methyl-3-hydroxy-tetra-decanoyl-ACP  (cytosol)
   Genes: GKIL_RS15455 and GKIL_RS07835 and GKIL_RS05505 and GKIL_RS12245 and GKIL_RS19995 and GKIL_RS20690

110. 12-methyl-3-hydroxy-tetra-decanoyl-ACP hydro-lyase (rxn05377_c0), EC 4.2.1.0
   12-methyl-3-hydroxy-tetra-decanoyl-ACP -> H2O + 12-methyl-trans-tetra-dec-2-enoyl-ACP  (cytosol)

111. 12-methyl-trans-tetra-dec-2-enoyl-ACP:NAD+ oxidoreductase (A-specific) (rxn05437_c0), EC 1.3.1.0
   NADH + H+ + 12-methyl-trans-tetra-dec-2-enoyl-ACP -> NAD + 12-methyl-tetra-decanoyl-ACP  (cytosol)
   Genes: GKIL_RS00530

112. 12-methyl-tetra-decanoyl-ACP:malonyl-[acyl-carrier-protein] C-acyltransferase (decarboxylating) (rxn05379_c0), EC 2.3.1.0
   Malonyl-acyl-carrierprotein- + 12-methyl-tetra-decanoyl-ACP -> CO2 + ACP + 14-methyl-3-oxo-hexa-decanoyl-ACP  (cytosol)
   Genes: GKIL_RS03095 and GKIL_RS00970 and GKIL_RS19455

113. 14-methyl-3-oxo-hexa-decanoyl-ACP:NADP+ oxidoreductase (rxn05380_c0), EC 1.1.1.0
   NADPH + H+ + 14-methyl-3-oxo-hexa-decanoyl-ACP <-> NADP + 14-methyl-3-hydroxy-hexa-decanoyl-ACP  (cytosol)
   Genes: GKIL_RS15455 and GKIL_RS07835 and GKIL_RS05505 and GKIL_RS12245 and GKIL_RS19995 and GKIL_RS20690

114. 14-methyl-3-hydroxy-hexa-decanoyl-ACP hydro-lyase (rxn05381_c0), EC 4.2.1.0
   14-methyl-3-hydroxy-hexa-decanoyl-ACP -> H2O + 14-methyl-trans-hexa-dec-2-enoyl-ACP  (cytosol)

115. 14-methyl-trans-hexa-dec-2-enoyl-ACP:NAD+ oxidoreductase (A-specific) (rxn05438_c0), EC 1.3.1.0
   NADH + H+ + 14-methyl-trans-hexa-dec-2-enoyl-ACP -> NAD + 14-methyl-hexa-decanoyl-ACP  (cytosol)
   Genes: GKIL_RS00530

116. anteisoheptadecanoyl-lipoteichoic acid synthesis (n=24), linked, N-acetylglucosamine substituted (rxn10311_c0), EC 2.7.8.-
   24 UDP-N-acetylglucosamine + Anteisoheptadecanoyllipoteichoic acid (n=24), linked, unsubstituted <-> 24 UDP + Anteisoheptadecanoyllipoteichoic acid (n=24), linked, N-acetyl-D-glucosamine  (cytosol)
   Genes: GKIL_RS17880

117. citrate hydroxymutase (rxn00973_c0), EC 4.2.1.3
   Citrate <-> Isocitrate  (cytosol)
   Genes: GKIL_RS08745

118. DNA replication (rxn13783_c0)
   -> DNA replication  (cytosol)
   Genes: GKIL_RS00085 and GKIL_RS06200 and GKIL_RS17045 and GKIL_RS17890 and GKIL_RS10045 and GKIL_RS09820 and GKIL_RS00010 and GKIL_RS21570 and GKIL_RS01190 and GKIL_RS15755 and GKIL_RS07500 and GKIL_RS15175 and GKIL_RS15280 and GKIL_RS18545 and GKIL_RS17735 and GKIL_RS17505 and GKIL_RS08475 and GKIL_RS11540 and GKIL_RS11545 and GKIL_RS21170 and GKIL_RS20775 and GKIL_RS14550

119. rxn12008 (rxn12008_c0), EC 2.5.1.-
   Isopentenyldiphosphate + all-trans-Heptaprenyl diphosphate -> PPi + H+ + Farnesylfarnesylgeraniol  (cytosol)
   Genes: GKIL_RS10370

120. (E)-octaprenyl-diphosphate:isopentenyl-diphosphate octaprenyltranstransferase (rxn05028_c0), EC 2.5.1.-, 2.5.1.84, 2.5.1.85
   Isopentenyldiphosphate + Farnesylfarnesylgeraniol -> PPi + H+ + Solanesyl diphosphate  (cytosol)
   Genes: GKIL_RS10370

121. aminopeptidase (rxn12637_c0), EC 3.4.13.18
   H2O + gly-asp-L <-> Glycine + L-Aspartate  (cytosol)
   Genes: (GKIL_RS07690 and GKIL_RS07590) or GKIL_RS15735 or GKIL_RS16720 or GKIL_RS16720

122. Gly-Phe aminopeptidase (rxn12846_c0), EC 3.4.11.2
   H2O + Gly-Phe <-> Glycine + L-Phenylalanine  (cytosol)
   Genes: (GKIL_RS07690 and GKIL_RS07590) or GKIL_RS15735 or GKIL_RS16720 or GKIL_RS16720

123. aminopeptidase (rxn12641_c0), EC 3.4.13.18
   H2O + L-alanylglycine <-> Glycine + L-Alanine  (cytosol)
   Genes: (GKIL_RS07690 and GKIL_RS07590) or GKIL_RS15735 or GKIL_RS16720 or GKIL_RS16720

124. Gly-Try aminopeptidase (rxn12847_c0), EC 3.4.11.2
   H2O + Gly-Tyr <-> Glycine + L-Tyrosine  (cytosol)
   Genes: (GKIL_RS07690 and GKIL_RS07590) or GKIL_RS15735 or GKIL_RS16720 or GKIL_RS16720

125. aminopeptidase (rxn12646_c0), EC 3.4.13.18
   H2O + Gly-Gln <-> Glycine + L-Glutamine  (cytosol)
   Genes: (GKIL_RS07690 and GKIL_RS07590) or GKIL_RS15735 or GKIL_RS16720 or GKIL_RS16720

126. Gly-Cys aminopeptidase (rxn12844_c0), EC 3.4.11.2
   H2O + Gly-Cys <-> Glycine + L-Cysteine  (cytosol)
   Genes: (GKIL_RS07690 and GKIL_RS07590) or GKIL_RS15735 or GKIL_RS16720 or GKIL_RS16720

127. methionyl aminopeptidase (rxn12634_c0)
   H2O + gly-glu-L <-> L-Glutamate + Glycine  (cytosol)
   Genes: (GKIL_RS07690 and GKIL_RS07590) or GKIL_RS15735 or GKIL_RS16720 or GKIL_RS16720

128. 10-Formyltetrahydrofolate:L-glutamate ligase (ADP-forming) (rxn01210_c0), EC 6.3.2.12, 6.3.2.17
   ATP + L-Glutamate + 10-Formyltetrahydrofolate -> ADP + Phosphate + H+ + 10-Formyl-THF-L-glutamate  (cytosol)
   Genes: GKIL_RS23200 and GKIL_RS13580

129. methionyl aminopeptidase (rxn12640_c0)
   H2O + ala-L-glu-L <-> L-Glutamate + L-Alanine  (cytosol)
   Genes: (GKIL_RS07690 and GKIL_RS07590) or GKIL_RS15735 or GKIL_RS16720 or GKIL_RS16720

130. 4-Hydroxy-L-glutamate:2-oxoglutarate aminotransferase (rxn02339_c0), EC 2.6.1.23
   2-Oxoglutarate + 4-Hydroxy-L-glutamate <-> L-Glutamate + 4-Hydroxy-2-oxoglutarate  (cytosol)
   Genes: GKIL_RS14070 and GKIL_RS09780 and GKIL_RS02560 and GKIL_RS05690

131. gamma-glutamyltranspeptidase family protein (rxn02792_c0), EC 2.3.2.2
   L-Glutamate + H+ + L-3-Cyanoalanine -> H2O + CO2 + gamma-Glutamyl-3-aminopropiononitrile  (cytosol)
   Genes: GKIL_RS12680 and GKIL_RS18835 and GKIL_RS05175

132. methionyl aminopeptidase (rxn12644_c0)
   H2O + ala-L-Thr-L <-> L-Alanine + L-Threonine  (cytosol)
   Genes: (GKIL_RS07690 and GKIL_RS07590) or GKIL_RS15735 or GKIL_RS16720 or GKIL_RS16720

133. aminopeptidase (rxn12639_c0), EC 3.4.13.18
   H2O + Ala-Gln <-> L-Alanine + L-Glutamine  (cytosol)
   Genes: (GKIL_RS07690 and GKIL_RS07590) or GKIL_RS15735 or GKIL_RS16720 or GKIL_RS16720

134. aminopeptidase (rxn12633_c0), EC 3.4.13.18
   H2O + ala-L-asp-L <-> L-Alanine + L-Aspartate  (cytosol)
   Genes: (GKIL_RS07690 and GKIL_RS07590) or GKIL_RS15735 or GKIL_RS16720 or GKIL_RS16720

135. aminopeptidase (rxn12642_c0), EC 3.4.13.18
   H2O + Ala-His <-> L-Alanine + L-Histidine  (cytosol)
   Genes: (GKIL_RS07690 and GKIL_RS07590) or GKIL_RS15735 or GKIL_RS16720 or GKIL_RS16720

136. methionyl aminopeptidase (rxn12636_c0)
   H2O + H+ + met-L-ala-L <-> L-Alanine + L-Methionine  (cytosol)
   Genes: (GKIL_RS07690 and GKIL_RS07590) or GKIL_RS15735 or GKIL_RS16720 or GKIL_RS16720

137. aminopeptidase (rxn12635_c0), EC 3.4.13.18
   H2O + Gly-Met <-> Glycine + L-Methionine  (cytosol)
   Genes: (GKIL_RS07690 and GKIL_RS07590) or GKIL_RS15735 or GKIL_RS16720 or GKIL_RS16720

138. Gly-Leu aminopeptidase (rxn12845_c0), EC 3.4.11.2
   H2O + Gly-Leu <-> Glycine + L-Leucine  (cytosol)
   Genes: (GKIL_RS07690 and GKIL_RS07590) or GKIL_RS15735 or GKIL_RS16720 or GKIL_RS16720

139. methionyl aminopeptidase (rxn12645_c0)
   H2O + gly-asn-L <-> Glycine + L-Asparagine  (cytosol)
   Genes: (GKIL_RS07690 and GKIL_RS07590) or GKIL_RS15735 or GKIL_RS16720 or GKIL_RS16720

140. NAD kinase (dTTP) (rxn10060_c0), EC 2.7.1.23
   NAD + TTP <-> NADP + H+ + dTDP  (cytosol)
   Genes: GKIL_RS05260

141. palmitoyl-lipoteichoic acid synthesis (n=24), linked, N-acetylglucosamine substituted (rxn10307_c0), EC 2.7.8.-
   24 UDP-N-acetylglucosamine + Palmitoyllipoteichoic acid (n=24), linked, unsubstituted <-> 24 UDP + Palmitoyllipoteichoic acid (n=24), linked, N-acetyl-D-glucosamine  (cytosol)
   Genes: GKIL_RS17880

142. methionyl aminopeptidase (rxn12638_c0)
   H2O + gly-pro-L -> Glycine + L-Proline  (cytosol)
   Genes: (GKIL_RS07690 and GKIL_RS07590) or GKIL_RS15735 or GKIL_RS16720 or GKIL_RS16720

143. FACOAL150(anteiso) (rxn05248_c0), EC 6.2.1.3
   ATP + CoA + fa4 -> PPi + AMP + fa4coa  (cytosol)
   Genes: GKIL_RS01200 and GKIL_RS08030

144. anteisopentadecanoyl-lipoteichoic acid synthesis (n=24), linked, N-acetylglucosamine substituted (rxn10314_c0), EC 2.7.8.-
   24 UDP-N-acetylglucosamine + Anteisopentadecanoyllipoteichoic acid (n=24), linked, unsubstituted <-> 24 UDP + Anteisopentadecanoyllipoteichoic acid (n=24), linked, N-acetyl-D-glucosamine  (cytosol)
   Genes: GKIL_RS17880

145. NCAIR synthetase and NCAIR mutase (rxn05229_c0)
   ATP + H2CO3 + AIR -> ADP + Phosphate + H+ + 5'-Phosphoribosyl-4-carboxy-5-aminoimidazole  (cytosol)
   Genes: GKIL_RS05445 and GKIL_RS05440

146. FMN-dependent monooxygenase (hexanesulfonate) (rxn10067_c0)
   O2 + FMNH2 + hexanesulfonate -> H2O + FMN + H+ + Sulfite + hexanal  (cytosol)
   Genes: GKIL_RS16230

147. sulphite reductase (rxn05902_c0), EC 1.8.7.1
   3 H2O + H2S + 3 Oxidizedferredoxin <-> 6 H+ + Sulfite + 3 Reducedferredoxin  (cytosol)
   Genes: GKIL_RS15195

148. 14-methyl-trans-pentadec-2-enoyl-ACP:NAD+ oxidoreductase (A-specific) (rxn05450_c0), EC 1.3.1.0
   NADH + H+ + 14-methyl-trans-pentadec-2-enoyl-ACP -> NAD + 14-methyl-pentadecanoyl-ACP  (cytosol)
   Genes: GKIL_RS00530

149. 4-amino-5-hydroxymethyl-2-methylpyrimidine synthetase (rxn09997_c0)
   H2O + AIR <-> 0.5 O2 + Phosphate + H+ + Glycolaldehyde + Toxopyrimidine  (cytosol)
   Genes: GKIL_RS06065

150. Ethanolamine:oxygen oxidoreductase (deaminating) (rxn01072_c0), EC 1.4.3.8
   NH3 + H2O2 + Glycolaldehyde -> H2O + O2 + Aminoethanol  (cytosol)

151. Acetyl-CoA:carbon-dioxide ligase (ADP-forming) (rxn06673_c0), EC 6.4.1.2
   Acetyl-CoA + Carboxybiotin-carboxyl-carrier protein -> Malonyl-CoA + Holo-[carboxylase]  (cytosol)
   Genes: GKIL_RS07530 and GKIL_RS02850

152. 10-methyl-trans-undec-2-enoyl-ACP:NAD+ oxidoreductase (A-specific) (rxn05448_c0), EC 1.3.1.0
   NADH + H+ + 10-methyl-trans-undec-2-enoyl-ACP -> NAD + 10-methyl-undecanoyl-ACP  (cytosol)
   Genes: GKIL_RS00530

153. 10-methyl-undecanoyl-ACP:malonyl-[acyl-carrier-protein] C-acyltransferase (decarboxylating) (rxn05425_c0), EC 2.3.1.0
   Malonyl-acyl-carrierprotein- + 10-methyl-undecanoyl-ACP -> CO2 + ACP + 12-methyl-3-oxo-tridecanoyl-ACP  (cytosol)
   Genes: GKIL_RS03095 and GKIL_RS00970 and GKIL_RS19455

154. 12-methyl-3-oxo-tridecanoyl-ACP:NADP+ oxidoreductase (rxn05426_c0), EC 1.1.1.0
   NADPH + H+ + 12-methyl-3-oxo-tridecanoyl-ACP <-> NADP + 12-methyl-3-hydroxy-tridecanoyl-ACP  (cytosol)
   Genes: GKIL_RS15455 and GKIL_RS07835 and GKIL_RS05505 and GKIL_RS12245 and GKIL_RS19995 and GKIL_RS20690

155. 6-methyl-trans-hept-2-enoyl-ACP:NAD+ oxidoreductase (A-specific) (rxn05446_c0), EC 1.3.1.0
   NADH + H+ + 6-methyl-trans-hept-2-enoyl-ACP -> NAD + 6-methyl-heptanoyl-ACP  (cytosol)
   Genes: GKIL_RS00530

156. 6-methyl-heptanoyl-ACP:malonyl-[acyl-carrier-protein] C-acyltransferase (decarboxylating) (rxn05417_c0), EC 2.3.1.0
   Malonyl-acyl-carrierprotein- + 6-methyl-heptanoyl-ACP -> CO2 + ACP + 8-methyl-3-oxo-nonanoyl-ACP  (cytosol)
   Genes: GKIL_RS03095 and GKIL_RS00970 and GKIL_RS19455

157. 8-methyl-3-oxo-nonanoyl-ACP:NADP+ oxidoreductase (rxn05418_c0), EC 1.1.1.0
   NADPH + H+ + 8-methyl-3-oxo-nonanoyl-ACP <-> NADP + 8-methyl-3-hydroxy-nonanoyl-ACP  (cytosol)
   Genes: GKIL_RS15455 and GKIL_RS07835 and GKIL_RS05505 and GKIL_RS12245 and GKIL_RS19995 and GKIL_RS20690

158. guanylate kinase (GMP:dATP) (rxn09562_c0)
   H+ + dATP + GMP <-> GDP + dADP  (cytosol)
   Genes: GKIL_RS00910

159. RNA transcription (rxn13784_c0)
   -> RNA transcription  (cytosol)
   Genes: GKIL_RS05605 and GKIL_RS08400 and GKIL_RS01695 and GKIL_RS18710 and GKIL_RS00510 and GKIL_RS15345 and GKIL_RS09330 and GKIL_RS02910 and GKIL_RS14245 and GKIL_RS18920 and GKIL_RS11935 and GKIL_RS22010 and GKIL_RS01580

160. Ferrocytochrome-c:oxygen oxidoreductase (rxn00058_c0), EC 1.7.2.1, 1.9.3.1
   O2 + 4 H+ + 4 Cytochrome c2+ <-> 2 H2O + 4 Cytochrome c3+  (cytosol)
   Genes: (GKIL_RS14810 and GKIL_RS13040 and GKIL_RS18955 and GKIL_RS14750) or (GKIL_RS18960 and GKIL_RS14755 and GKIL_RS14805 and GKIL_RS13035) or (GKIL_RS18965 and GKIL_RS14800)

161. aldehyde dehydrogenase (aminoacetaldehyde, NAD) (rxn05735_c0)
   H2O + NAD + Aminoacetaldehyde -> NADH + Glycine + 2 H+  (cytosol)
   Genes: GKIL_RS14535 and GKIL_RS00185

162. aminopeptidase (rxn12643_c0), EC 3.4.13.18
   H2O + Ala-Leu -> L-Alanine + L-Leucine  (cytosol)
   Genes: (GKIL_RS07690 and GKIL_RS07590) or GKIL_RS15735 or GKIL_RS16720 or GKIL_RS16720

163. FACOAL170(anteiso) (rxn05251_c0), EC 6.2.1.3
   ATP + CoA + fa12 -> PPi + AMP + fa12coa  (cytosol)
   Genes: GKIL_RS01200 and GKIL_RS08030

164. Protein biosynthesis (rxn13782_c0)
   -> Protein biosynthesis  (cytosol)
   Genes: GKIL_RS01195 and GKIL_RS19940 and GKIL_RS12910 and GKIL_RS18930 and GKIL_RS14160 and GKIL_RS09480 and GKIL_RS03740 and GKIL_RS20855 and GKIL_RS09475 and GKIL_RS20355 and GKIL_RS03600 and GKIL_RS16745 and GKIL_RS12880 and GKIL_RS05115 and GKIL_RS10745 and GKIL_RS15355 and GKIL_RS20860 and GKIL_RS12835 and GKIL_RS07955 and GKIL_RS00290 and GKIL_RS10740 and GKIL_RS12830 and GKIL_RS12895 and GKIL_RS15315 and GKIL_RS00295 and GKIL_RS16820 and GKIL_RS21610 and GKIL_RS11035 and GKIL_RS05025 and GKIL_RS00300 and GKIL_RS21380 and GKIL_RS06945 and GKIL_RS12930 and GKIL_RS09335 and GKIL_RS21815 and GKIL_RS12030 and GKIL_RS20185 and GKIL_RS10700 and GKIL_RS06165 and GKIL_RS03750 and GKIL_RS14155 and GKIL_RS03675 and GKIL_RS03655 and GKIL_RS19010 and GKIL_RS23770 and GKIL_RS12055 and GKIL_RS24025 and GKIL_RS12840 and GKIL_RS12915 and GKIL_RS16750 and GKIL_RS10750 and GKIL_RS23640 and GKIL_RS20460 and GKIL_RS17925 and GKIL_RS12875 and GKIL_RS11170 and GKIL_RS17470 and GKIL_RS12285 and GKIL_RS06630 and GKIL_RS12845 and GKIL_RS08770 and GKIL_RS11030 and GKIL_RS08155 and GKIL_RS09670 and GKIL_RS23565 and GKIL_RS09325 and GKIL_RS12870 and GKIL_RS05030 and GKIL_RS10930 and GKIL_RS03660 and GKIL_RS09485

165. Adenosine 3',5'-bisphosphate 3'-phosphohydrolase (rxn00137_c0), EC 3.1.3.7
   H2O + Adenosine 3-5-bisphosphate -> Phosphate + AMP  (cytosol)
   Genes: GKIL_RS19920 and GKIL_RS03720

166. FMNH2-dependent monooxygenase (butanesulfonate) (rxn08470_c0), EC 1.14.14.5
   O2 + FMNH2 + butanesulfonate -> H2O + FMN + H+ + Sulfite + Butanal  (cytosol)
   Genes: GKIL_RS16230

167. ATP:D-fructose 6-phosphotransferase (rxn00547_c0), EC 2.7.1.1, 2.7.1.4
   ATP + D-Fructose <-> ADP + H+ + D-fructose-6-phosphate  (cytosol)
   Genes: GKIL_RS12350

168. D-mannose-6-phosphate aldose-ketose-isomerase (rxn00559_c0), EC 5.3.1.8
   D-mannose-6-phosphate <-> D-fructose-6-phosphate  (cytosol)
   Genes: GKIL_RS04505

169. D-glucose-6-phosphate aldose-ketose-isomerase (rxn00558_c0), EC 5.3.1.9
   D-glucose-6-phosphate <-> D-fructose-6-phosphate  (cytosol)
   Genes: GKIL_RS20730 and GKIL_RS00770

170. 2-Acetolactate methylmutase (rxn02187_c0), EC 5.4.99.3
   ALCTT <-> 2-Oxo-3-hydroxyisovalerate  (cytosol)
   Genes: GKIL_RS00645

171. 3-Oxooctodecanoyl-ACP:malonyl-[acyl-carrier-protein] C-acyltransferase (decarboxylating) (rxn05460_c0), EC 2.3.1.0
   hexadecanoyl-acp + Malonyl-acyl-carrierprotein- -> CO2 + ACP + 3-Oxooctodecanoyl-ACP  (cytosol)
   Genes: GKIL_RS03095 and GKIL_RS00970 and GKIL_RS19455

172. 3-Hydroxyoctodecanoyl-ACP:NADP+ oxidoreductase (rxn05461_c0), EC 1.1.1.0
   NADPH + H+ + 3-Oxooctodecanoyl-ACP <-> NADP + 3-Hydroxyoctodecanoyl-ACP  (cytosol)
   Genes: GKIL_RS15455 and GKIL_RS07835 and GKIL_RS05505 and GKIL_RS12245 and GKIL_RS19995 and GKIL_RS20690

173. isopentadecanoyl-lipoteichoic acid synthesis (n=24), linked, N-acetylglucosamine substituted (rxn10313_c0), EC 2.7.8.-
   24 UDP-N-acetylglucosamine + Isopentadecanoyllipoteichoic acid (n=24), linked, unsubstituted <-> 24 UDP + Isopentadecanoyllipoteichoic acid (n=24), linked, N-acetyl-D-glucosamine  (cytosol)
   Genes: GKIL_RS17880

174. rxn04132 (rxn04132_c0)
   H2O + 5-Hydroxyisourate -> CO2 + H+ + (R)-Allantoin  (cytosol)

175. isoheptadecanoyl-lipoteichoic acid synthesis (n=24), linked, N-acetylglucosamine substituted (rxn10310_c0), EC 2.7.8.-
   24 UDP-N-acetylglucosamine + Isoheptadecanoyllipoteichoic acid (n=24), linked, unsubstituted <-> 24 UDP + Isoheptadecanoyllipoteichoic acid (n=24), linked, N-acetyl-D-glucosamine  (cytosol)
   Genes: GKIL_RS17880

176. FACOAL140(ISO) (rxn05247_c0), EC 6.2.1.3
   ATP + CoA + fa1 -> PPi + AMP + fa1coa  (cytosol)
   Genes: GKIL_RS01200 and GKIL_RS08030

177. beta-glucosidase (methyl-alpha-D-glucoside) (rxn09978_c0), EC 3.2.1.21
   H2O + alpha-Methyl-D-glucoside <-> D-Glucose + Methanol  (cytosol)
   Genes: GKIL_RS07340

178. beta-glucosidase (rxn09979_c0), EC 3.2.1.21
   H2O + beta-Methylglucoside <-> D-Glucose + Methanol  (cytosol)
   Genes: GKIL_RS07340

179. 4-methyl-trans-pent-2-enoyl-ACP:NAD+ oxidoreductase (A-specific) (rxn05445_c0), EC 1.3.1.0
   NADH + H+ + 4-methyl-trans-pent-2-enoyl-ACP -> NAD + 4-methyl-pentanoyl-ACP  (cytosol)
   Genes: GKIL_RS00530

180. 4-methyl-pentanoyl-ACP:malonyl-[acyl-carrier-protein] C-acyltransferase (decarboxylating) (rxn05413_c0), EC 2.3.1.0
   Malonyl-acyl-carrierprotein- + 4-methyl-pentanoyl-ACP -> CO2 + ACP + 6-methyl-3-oxo-heptanoyl-ACP  (cytosol)
   Genes: GKIL_RS03095 and GKIL_RS00970 and GKIL_RS19455

181. 6-methyl-3-oxo-heptanoyl-ACP:NADP+ oxidoreductase (rxn05414_c0), EC 1.1.1.0
   NADPH + H+ + 6-methyl-3-oxo-heptanoyl-ACP <-> NADP + 6-methyl-3-hydroxy-heptanoyl-ACP  (cytosol)
   Genes: GKIL_RS15455 and GKIL_RS07835 and GKIL_RS05505 and GKIL_RS12245 and GKIL_RS19995 and GKIL_RS20690

182. 12-methyl-trans-tridec-2-enoyl-ACP:NAD+ oxidoreductase (A-specific) (rxn05449_c0), EC 1.3.1.0
   NADH + H+ + 12-methyl-trans-tridec-2-enoyl-ACP -> NAD + 12-methyl-tridecanoyl-ACP  (cytosol)
   Genes: GKIL_RS00530

183. 12-methyl-tridecanoyl-ACP:malonyl-[acyl-carrier-protein] C-acyltransferase (decarboxylating) (rxn05429_c0), EC 2.3.1.0
   Malonyl-acyl-carrierprotein- + 12-methyl-tridecanoyl-ACP -> CO2 + ACP + 14-methyl-3-oxo-pentadecanoyl-ACP  (cytosol)
   Genes: GKIL_RS03095 and GKIL_RS00970 and GKIL_RS19455

184. 14-methyl-3-oxo-pentadecanoyl-ACP:NADP+ oxidoreductase (rxn05430_c0), EC 1.1.1.0
   NADPH + H+ + 14-methyl-3-oxo-pentadecanoyl-ACP <-> NADP + 14-methyl-3-hydroxy-pentadecanoyl-ACP  (cytosol)
   Genes: GKIL_RS15455 and GKIL_RS07835 and GKIL_RS05505 and GKIL_RS12245 and GKIL_RS19995 and GKIL_RS20690

185. Glycerone phosphate phosphohydrolase (alkaline optimum) (rxn00743_c0), EC 3.1.3.1, 3.1.3.2
   H2O + Glycerone-phosphate -> Phosphate + Glycerone  (cytosol)
   Genes: GKIL_RS01205 and GKIL_RS22215 and GKIL_RS22200 and GKIL_RS22060

186. glycerol-3-phosphate: acyl-coa acyltransferase (16:0) (rxn10202_c0), EC 2.3.1.15
   H+ + Glycerol-3-phosphate + Palmitoyl-CoA -> CoA + 1-hexadecanoyl-sn-glycerol 3-phosphate  (cytosol)
   Genes: GKIL_RS05840 and GKIL_RS05890

187. palmitoyl-1-acylglycerol-3-phosphate O-acyltransferase (rxn10211_c0), EC 2.3.1.51
   Palmitoyl-CoA + 1-hexadecanoyl-sn-glycerol 3-phosphate -> CoA + 1,2-dihexadecanoyl-sn-glycerol 3-phosphate  (cytosol)
   Genes: GKIL_RS07940

188. 4a-hydroxytetrahydrobiopterin hydro-lyase (rxn03236_c0), EC 4.2.1.96
   4a-Hydroxytetrahydrobiopterin <-> H2O + Dihydrobiopterin  (cytosol)
   Genes: GKIL_RS03970

189. FACOAL170(ISO) (rxn05252_c0), EC 6.2.1.3
   ATP + CoA + fa11 -> PPi + AMP + fa11coa  (cytosol)
   Genes: GKIL_RS01200 and GKIL_RS08030

190. stearoyl-lipoteichoic acid synthesis (n=24), linked, N-acetylglucosamine substituted (rxn10309_c0), EC 2.7.8.-
   24 UDP-N-acetylglucosamine + Stearoyllipoteichoic acid (n=24), linked, unsubstituted <-> 24 UDP + Stearoyllipoteichoic acid (n=24), linked, N-acetyl-D-glucosamine  (cytosol)
   Genes: GKIL_RS17880

191. FACOAL150(ISO) (rxn05249_c0), EC 6.2.1.3
   ATP + CoA + fa3 -> PPi + AMP + fa3coa  (cytosol)
   Genes: GKIL_RS01200 and GKIL_RS08030

192. Dihydrolipoamide:NAD+ oxidoreductase (rxn01241_c0), EC 1.8.1.4
   NAD + Dihydrolipoamide <-> NADH + H+ + Lipoamide  (cytosol)
   Genes: GKIL_RS13595 or GKIL_RS13595

193. isohexadecanoyl-lipoteichoic acid synthesis (n=24), linked, N-acetylglucosamine substituted (rxn10315_c0), EC 2.7.8.-
   24 UDP-N-acetylglucosamine + Isohexadecanoyllipoteichoic acid (n=24), linked, unsubstituted <-> 24 UDP + Isohexadecanoyllipoteichoic acid (n=24), linked, N-acetyl-D-glucosamine  (cytosol)
   Genes: GKIL_RS17880

194. 8-methyl-trans-non-2-enoyl-ACP:NAD+ oxidoreductase (A-specific) (rxn05447_c0), EC 1.3.1.0
   NADH + H+ + 8-methyl-trans-non-2-enoyl-ACP -> NAD + 8-methyl-nonanoyl-ACP  (cytosol)
   Genes: GKIL_RS00530

195. 8-methyl-nonanoyl-ACP:malonyl-[acyl-carrier-protein] C-acyltransferase (decarboxylating) (rxn05421_c0), EC 2.3.1.0
   Malonyl-acyl-carrierprotein- + 8-methyl-nonanoyl-ACP -> CO2 + ACP + 10-methyl-3-oxo-undecanoyl-ACP  (cytosol)
   Genes: GKIL_RS03095 and GKIL_RS00970 and GKIL_RS19455

196. 10-methyl-3-oxo-undecanoyl-ACP:NADP+ oxidoreductase (rxn05422_c0), EC 1.1.1.0
   NADPH + H+ + 10-methyl-3-oxo-undecanoyl-ACP <-> NADP + 10-methyl-3-hydroxy-undecanoyl-ACP  (cytosol)
   Genes: GKIL_RS15455 and GKIL_RS07835 and GKIL_RS05505 and GKIL_RS12245 and GKIL_RS19995 and GKIL_RS20690

197. 1,4-alpha-glucan-branching enzyme (rxn05740_c0)
   Phosphate + Glycogen <-> Glucose-1-phosphate + glycogen(n-1)  (cytosol)
   Genes: GKIL_RS06295 and GKIL_RS14895

198. rxn04133 (rxn04133_c0)
   H2O + 5-Hydroxyisourate -> CO2 + H+ + Allantoin  (cytosol)

199. Acetamide amidohydrolase (rxn00231_c0), EC 3.5.1.4
   H2O + Acetamide -> NH3 + Acetate  (cytosol)
   Genes: GKIL_RS00090

200. myristoyl-lipoteichoic acid synthesis (n=24), linked, N-acetylglucosamine substituted (rxn10308_c0), EC 2.7.8.-
   24 UDP-N-acetylglucosamine + Myristoyllipoteichoic acid (n=24), linked, unsubstituted <-> 24 UDP + Myristoyllipoteichoic acid (n=24), linked, N-acetyl-D-glucosamine  (cytosol)
   Genes: GKIL_RS17880

201. protein-dithiol:NADP+ oxidoreductase (rxn06526_c0), EC 1.8.1.8
   NADP + Protein dithiol <-> NADPH + H+ + Protein disulfide  (cytosol)
   Genes: GKIL_RS04665

202. trans-Octodec-2-enoyl-ACP:NAD+ oxidoreductase (A-specific) (rxn05464_c0), EC 1.3.1.0
   NADH + H+ + trans-Octodec-2-enoyl-ACP -> NAD + Octodecanoyl-ACP  (cytosol)
   Genes: GKIL_RS00530

203. isotetradecanoyl-lipoteichoic acid synthesis (n=24), linked, N-acetylglucosamine substituted (rxn10312_c0), EC 2.7.8.-
   24 UDP-N-acetylglucosamine + Isotetradecanoyllipoteichoic acid (n=24), linked, unsubstituted <-> 24 UDP + Isotetradecanoyllipoteichoic acid (n=24), linked, N-acetyl-D-glucosamine  (cytosol)
   Genes: GKIL_RS17880

204. 2-octaprenyl-6-methoxyphenol hydroxylase (rxn12224_c0)
   O2 + 2-Octaprenyl-6-methoxyphenol -> H2O + 2-Octaprenyl-6-methoxy-1,4-benzoquinone  (cytosol)

205. menaquinone biosynthesis protein-related (rxn04675_c0), EC 2.5.1.64, 4.1.1.71, 4.1.3.-
   2-Oxoglutarate + H+ + Isochorismate -> CO2 + Pyruvate + SHCHC  (cytosol)

206. 2-Acetolactate pyruvate-lyase (carboxylating) (rxn02185_c0), EC 2.2.1.6
   TPP + ALCTT <-> Pyruvate + 2-Hydroxyethyl-ThPP  (cytosol)
   Genes: GKIL_RS18280 and GKIL_RS15120

207. (S)-2-Aceto-2-hydroxybutanoate pyruvate-lyase (carboxylating) (rxn03194_c0), EC 2.2.1.6
   2-Oxobutyrate + 2-Hydroxyethyl-ThPP <-> TPP + 2-Aceto-2-hydroxybutanoate  (cytosol)
   Genes: GKIL_RS15120 and GKIL_RS18280

208. 2-octaprenylphenol hydroxylase (rxn12225_c0)
   O2 + 2 2-Octaprenylphenol -> 2 2-Octaprenyl-6-hydroxyphenol  (cytosol)

209. 4-hydroxy-benzyl-alcohol dehydrogenase (rxn12239_c0)
   NAD + 4-Hydroxy-benzylalcohol -> NADH + H+ + p-Hydroxybenzaldehyde  (cytosol)

210. Spermidine synthase (rxn13085_c0)
   S-Adenosyl-L-methionine + Putrescine -> CO2 + 5-Methylthioadenosine + Spermidine  (cytosol)

211. peptide-methionine:thioredoxin-disulfide S-oxidoreductase (rxn07438_c0), EC 1.8.4.12
   H2O + trdox + Peptide-L-methionine <-> trdrd + Peptide-L-methionine (R)-S-oxide  (cytosol)
   Genes: GKIL_RS05920 and GKIL_RS09015

212. hydrogen peroxide reductase (thioredoxin) (rxn09296_c0), EC 1.11.1.-
   H2O2 + trdrd -> 2 H2O + trdox  (cytosol)
   Genes: GKIL_RS11850